De Novo Triacylglycerol Biosynthesis TG(15:0/18:1(9Z)/18:1(9Z)) (SMP0088881, PW089900)

Organism: Rattus norvegicus
Category: Metabolic

Summary
A triglyceride (TG, triacylglycerol, TAG, or triacylglyceride) is an ester derived from glycerol and three fatty acids. Triglycerides are the main constituents of body fat in humans and other animals, as well as vegetable fat. They are also present in the blood to enable the bidirectional transference of adipose fat and blood glucose from the liver, and are a major component of human skin oils (Wikipedia). De novo biosynthesis of triglycerides is also known as the phosphatidic acid pathway, and it is mainly associated with the liver and adipose tissue. All membrane-localized enzymes are coloured dark green in the image. First, dihydroxyacetone phosphate (or glycerone phosphate) from glycolysis is used by the cytosolic enzyme glycerol-3-phosphate dehydrogenase [NAD(+)] to synthesize sn-glycerol 3-phosphate. Second, the mitochondrial outer membrane enzyme glycerol-3-phosphate acyltransferase esterifies an acyl-group to the sn-1 position of sn-glycerol 3-phosphate to form 1-acyl-sn-glycerol 3-phosphate (lysophosphatidic acid or LPA). The next three steps are localized to the endoplasmic reticulum membrane. The enzyme 1-acyl-sn-glycerol-3-phosphate acyltransferase converts LPA into phosphatidic acid (1,2-diacyl-sn-glycerol 3-phosphate) by esterifying an acyl-group to the sn-2 position of the glycerol backbone. Next, magnesium-dependent phosphatidate phosphatase catalyzes the conversion of phosphatidic acid into diacylglycerol. Last, the enzyme diacylglycerol O-acyltransferase synthesizes triacylglycerol from diacylglycerol and a fatty acyl-CoA.

Steps
1. NADH + Dihydroxyacetone phosphate + Hydrogen Ion => NAD + Glycerol 3-phosphate; catalyst: Glycerol-3-phosphate dehydrogenase [NAD(+)], cytoplasmic (Gpd1l)
2. Pentadecanoyl-CoA + Glycerol 3-phosphate => Coenzyme A + LPA(15:0/0:0); catalyst: Glycerol-3-phosphate acyltransferase 2, mitochondrial (Gpat2)
3. Transport: LPA(15:0/0:0) [Mitochondrial Outer Membrane] => LPA(15:0/0:0) [Endoplasmic Reticulum Membrane]
4. Oleoyl-CoA + LPA(15:0/0:0) => Coenzyme A + PA(15:0/18:1(9Z)); catalyst: 1-acylglycerol-3-phosphate O-acyltransferase 1
5. Water + PA(15:0/18:1(9Z)) => DG(15:0/18:1(9Z)/0:0) + Phosphate; catalyst: Lipin 2
6. DG(15:0/18:1(9Z)/0:0) + Oleoyl-CoA => Coenzyme A + TG(15:0/18:1(9Z)/18:1(9Z))[iso3]; catalyst: Diacylglycerol O-acyltransferase (Dgat1)

Linked pathways
Glycolysis via Dihydroxyacetone phosphate

Proteins
Glycerol-3-phosphate dehydrogenase [NAD(+)] (Gpd1l, D3ZAP9); Glycerol-3-phosphate acyltransferase 2, mitochondrial (Gpat2, D3ZI76); 1-acylglycerol-3-phosphate O-acyltransferase 1; Lipin 2; Diacylglycerol O-acyltransferase 1 (Dgat1, Q9ERM3)

Metabolites
Coenzyme A; DG(15:0/18:1(9Z)/0:0); Dihydroxyacetone phosphate; Glycerol 3-phosphate; Hydrogen Ion; LPA(15:0/0:0); NAD; NADH; Oleoyl-CoA; PA(15:0/18:1(9Z)); Pentadecanoyl-CoA; Phosphate; TG(15:0/18:1(9Z)/18:1(9Z))[iso3]; Water